# Valine, leucine and isoleucine biosynthesis - Pantoea sp. SOD02
KEGG pathway panz00290
Organism: Pantoea sp. SOD02 (Prokaryotes > Bacteria > Enterobacteria > Pantoea)
Derived from the reference map by orthology, which does not show that the pathway is active here.
Only part of this genome's gene assignments is listed here.
Class: Metabolism > Amino acid metabolism

## Valine/isoleucine biosynthesis, pyruvate => valine / 2-oxobutanoate => isoleucine (module M00019, complete in this genome)
1) Pyruvate => (S)-2-Acetolactate. (S)-2-Acetolactate + CO2 <=> 2 Pyruvate (R00226, EC 2.2.1.6). Catalysed by acetolactate synthase I/II/III large subunit: ilvI (NR302_03615), ilvG (NR302_18695); acetolactate synthase I/III small subunit: ilvN (NR302_03620); acetolactate synthase II small subunit: ilvM (NR302_18690).
2) (S)-2-Acetolactate <=> 3-Hydroxy-3-methyl-2-oxobutanoic acid (R05071, EC 1.1.1.86). Catalysed by ketol-acid reductoisomerase: ilvC (NR302_18665).
3) 3-Hydroxy-3-methyl-2-oxobutanoic acid <=> (R)-2,3-Dihydroxy-3-methylbutanoate. (R)-2,3-Dihydroxy-3-methylbutanoate + NADP+ <=> 3-Hydroxy-3-methyl-2-oxobutanoic acid + NADPH + H+ (R04440, EC 1.1.1.86). Catalysed by ketol-acid reductoisomerase: ilvC.
  Alternative to steps 2-3: (S)-2-Acetolactate => (R)-2,3-Dihydroxy-3-methylbutanoate. (R)-2,3-Dihydroxy-3-methylbutanoate + NADP+ <=> (S)-2-Acetolactate + NADPH + H+ (R04439, EC 1.1.1.86). Catalysed by ketol-acid reductoisomerase: ilvC.
4) (R)-2,3-Dihydroxy-3-methylbutanoate => 3-Methyl-2-oxobutanoic acid. (R)-2,3-Dihydroxy-3-methylbutanoate <=> 3-Methyl-2-oxobutanoic acid + H2O (R04441, EC 4.2.1.9). Catalysed by dihydroxy-acid dehydratase: ilvD (NR302_18680).
5) 3-Methyl-2-oxobutanoic acid => L-Valine. Reaction R01214.
6) New starting compound: 2-Oxobutanoate => (S)-2-Aceto-2-hydroxybutanoate. Pyruvate + 2-Oxobutanoate <=> (S)-2-Aceto-2-hydroxybutanoate + CO2 (R08648, EC 2.2.1.6). Catalysed by acetolactate synthase I/II/III large subunit: ilvI, ilvG; acetolactate synthase I/III small subunit: ilvN; acetolactate synthase II small subunit: ilvM.
7) (S)-2-Aceto-2-hydroxybutanoate <=> (R)-3-Hydroxy-3-methyl-2-oxopentanoate (R05069, EC 1.1.1.86). Catalysed by ketol-acid reductoisomerase: ilvC.
8) (R)-3-Hydroxy-3-methyl-2-oxopentanoate <=> (R)-2,3-Dihydroxy-3-methylpentanoate. (R)-2,3-Dihydroxy-3-methylpentanoate + NADP+ <=> (R)-3-Hydroxy-3-methyl-2-oxopentanoate + NADPH + H+ (R05068, EC 1.1.1.86). Catalysed by ketol-acid reductoisomerase: ilvC.
9) (R)-2,3-Dihydroxy-3-methylpentanoate => (S)-3-Methyl-2-oxopentanoic acid. (R)-2,3-Dihydroxy-3-methylpentanoate <=> (S)-3-Methyl-2-oxopentanoic acid + H2O (R05070, EC 4.2.1.9). Catalysed by dihydroxy-acid dehydratase: ilvD.
10) (S)-3-Methyl-2-oxopentanoic acid => L-Isoleucine. Reaction R02199.

## Leucine biosynthesis, 2-oxoisovalerate => 2-oxoisocaproate (module M00432, complete in this genome)
1) 3-Methyl-2-oxobutanoic acid + Acetyl-CoA => alpha-Isopropylmalate. alpha-Isopropylmalate + CoA <=> Acetyl-CoA + 3-Methyl-2-oxobutanoic acid + H2O (R01213, EC 2.3.3.13). Catalysed by 2-isopropylmalate synthase: leuA (NR302_03610), leuA (NR302_08990).
2) alpha-Isopropylmalate <=> (2R,3S)-3-Isopropylmalate. alpha-Isopropylmalate <=> 2-Isopropylmaleate + H2O (R03968, EC 4.2.1.33). Catalysed by 3-isopropylmalate/(R)-2-methylmalate dehydratase large subunit: leuC (NR302_03600), leuC (NR302_22075); 3-isopropylmalate/(R)-2-methylmalate dehydratase small subunit: leuD (NR302_03595), leuD (NR302_22070). Then: (2R,3S)-3-Isopropylmalate <=> 2-Isopropylmaleate + H2O (R04001, EC 4.2.1.33). Catalysed by 3-isopropylmalate/(R)-2-methylmalate dehydratase large subunit: leuC; 3-isopropylmalate/(R)-2-methylmalate dehydratase small subunit: leuD.
3) (2R,3S)-3-Isopropylmalate => 4-Methyl-2-oxopentanoate. (2R,3S)-3-Isopropylmalate + NAD+ <=> (2S)-2-Isopropyl-3-oxosuccinate + NADH + H+ (R04426, EC 1.1.1.85). Catalysed by 3-isopropylmalate dehydrogenase: leuB (NR302_03605). Then: 4-Methyl-2-oxopentanoate + CO2 <=> (2S)-2-Isopropyl-3-oxosuccinate (R01652). Non-enzymatic.

## Isoleucine biosynthesis, pyruvate => 2-oxobutanoate (module M00535, partly present)
1) Pyruvate => (R)-2-Methylmalate. Reaction R07399.
2) (R)-2-Methylmalate => 2-Methylmaleate. (R)-2-Methylmalate <=> 2-Methylmaleate + H2O (R03896, EC 4.2.1.35). Catalysed by 3-isopropylmalate/(R)-2-methylmalate dehydratase large subunit: leuC; 3-isopropylmalate/(R)-2-methylmalate dehydratase small subunit: leuD.
3) 2-Methylmaleate => D-erythro-3-Methylmalate. 2-Methylmaleate + H2O <=> D-erythro-3-Methylmalate (R03898, EC 4.2.1.35). Catalysed by 3-isopropylmalate/(R)-2-methylmalate dehydratase large subunit: leuC; 3-isopropylmalate/(R)-2-methylmalate dehydratase small subunit: leuD.
4) D-erythro-3-Methylmalate => 2-Oxobutanoate. 2-Oxobutanoate + CO2 + NADH + H+ <=> D-erythro-3-Methylmalate + NAD+ (R00994, EC 1.1.1.85). Catalysed by 3-isopropylmalate dehydrogenase: leuB.

## Further reactions
  L-Threonine => 2-Oxobutanoate. L-Threonine <=> 2-Oxobutanoate + Ammonia (R00996, EC 4.3.1.19). Catalysed by threonine dehydratase: ilvA (NR302_18675).

## Modules complete in this genome
  Valine/isoleucine biosynthesis, pyruvate => valine / 2-oxobutanoate => isoleucine (M00019)
  Isoleucine biosynthesis, threonine => 2-oxobutanoate => isoleucine (M00570)
  Leucine biosynthesis, 2-oxoisovalerate => 2-oxoisocaproate (M00432)
